Listeria_monocytogenes_FSL_R2_561 (opencobra/cobratoolbox): Tryptophan metabolism
Organism: Listeria monocytogenes
9 reactions and 9 genes.

reaction | equation | compartment | EC | gene rule | PMID
acetyl-CoA C-acetyltransferase | 2 Acetyl-CoA <-> CoA + Acetoacetyl-CoA | cytosol | 2.3.1.9 | (393126.8.peg.1491 or 393126.8.peg.1492) or (393126.8.peg.1491 or 393126.8.peg.1492) | -
anthranilate synthase | chorismate + L-glutamine -> H+ + L-glutamate(1-) + pyruvate + anthranilate | cytosol | 4.1.3.27 | 393126.8.peg.1714 and 393126.8.peg.1713 | -
anthranilate phosphoribosyltransferase | 5-Phospho-alpha-D-ribose 1-diphosphate + anthranilate -> Diphosphate + N-(5-Phospho-D-ribosyl)anthranilate | cytosol | 2.4.2.18 | 393126.8.peg.1712 | -
phosphoribosylanthranilate isomerase | N-(5-Phospho-D-ribosyl)anthranilate <-> 1-(2-Carboxyphenylamino)-1-deoxy-D-ribulose 5-phosphate | cytosol | 5.3.1.24 | 393126.4.peg.552 | -
indole-3-glycerol-phosphate synthase | H+ + 1-(2-Carboxyphenylamino)-1-deoxy-D-ribulose 5-phosphate -> H2O + CO2 + C-(3-Indolyl)-glycerol 3-phosphate | cytosol | 4.1.1.48 | 393126.8.peg.1711 | -
tryptophan synthase (indoleglycerol phosphate) | L-serine + C-(3-Indolyl)-glycerol 3-phosphate -> H2O + Glyceraldehyde 3-phosphate + L-tryptophan | cytosol | 4.2.1.20 | 393126.8.peg.1709 and 393126.8.peg.1708 | -
(1S,2R)-1-C-(indol-3-yl)glycerol 3-phosphate | C-(3-Indolyl)-glycerol 3-phosphate <-> Glyceraldehyde 3-phosphate + Indole | cytosol | - | 393126.8.peg.1709 and 393126.8.peg.1708 | -
Tryptophan synthase (indole), reversible | L-serine + Indole <-> H2O + L-tryptophan | cytosol | - | 393126.8.peg.1709 and 393126.8.peg.1708 | -
anthranilate synthase 2 | chorismate + Ammonium -> H2O + H+ + pyruvate + anthranilate | cytosol | 4.1.3.27 | 393126.8.peg.1714 and 393126.8.peg.1713 | -

Genes: 393126.8.peg.1491, 393126.8.peg.1492, 393126.8.peg.1712, 393126.8.peg.1714, 393126.8.peg.1713, 393126.8.peg.1711, 393126.4.peg.552, 393126.8.peg.1709, 393126.8.peg.1708